Pentose and glucuronate interconversions - Zymomonas mobilis subsp. mobilis ATCC 29191
KEGG pathway zmb00040
Organism: Zymomonas mobilis subsp. mobilis ATCC 29191 (Prokaryotes > Bacteria > Alphaproteobacteria > Zymomonas)
Derived from the reference map by orthology, which does not show that the pathway is active here.
Class: Metabolism > Carbohydrate metabolism

Reactions:
UDP-glucose <=> UDP-glucuronate. UDP-glucose + H2O + 2 NAD+ <=> UDP-glucuronate + 2 NADH + 2 H+ (R00286, EC 1.1.1.22). Catalysed by UDPglucose 6-dehydrogenase: ZZ6_0474.
D-Glucose 1-phosphate => UDP-glucose. UTP + D-Glucose 1-phosphate <=> Diphosphate + UDP-glucose (R00289, EC 2.7.7.9). Catalysed by UTP--glucose-1-phosphate uridylyltransferase: ZZ6_1357.
D-Ribulose 5-phosphate <=> D-Xylulose 5-phosphate (R01529, EC 5.1.3.1). Catalysed by ribulose-phosphate 3-epimerase: ZZ6_1171.
D-Ribitol 5-phosphate <=> D-Ribulose 5-phosphate. D-Ribitol 5-phosphate + NADP+ <=> D-Ribulose 5-phosphate + NADPH + H+ (R01525, EC 1.1.1.405). Catalysed by ribitol-5-phosphate 2-dehydrogenase (NADP+) / D-ribitol-5-phosphate cytidylyltransferase: ZZ6_0893.
D-Ribitol 5-phosphate <=> CDP-ribitol. CTP + D-Ribitol 5-phosphate <=> Diphosphate + CDP-ribitol (R02921, EC 2.7.7.40). Catalysed by ribitol-5-phosphate 2-dehydrogenase (NADP+) / D-ribitol-5-phosphate cytidylyltransferase: ZZ6_0893.
